# Aminoacyl-tRNA biosynthesis - Staphylococcus aureus subsp. aureus ED98
KEGG pathway sad00970
Organism: Staphylococcus aureus subsp. aureus ED98 (Prokaryotes > Bacteria > Bacilli > Staphylococcus)
Projected from a reference pathway through KEGG orthologs, so not all of it need apply to this organism.
Class: Genetic Information Processing > Translation

[Reactions]
L-Tyrosine => L-Tyrosyl-tRNA(Tyr). ATP + L-Tyrosine + tRNA(Tyr) <=> AMP + Diphosphate + L-Tyrosyl-tRNA(Tyr) (R02918, EC 6.1.1.1). Catalysed by tyrosyl-tRNA synthetase: tyrS (SAAV_1739).
L-Alanine => L-Alanyl-tRNA. ATP + L-Alanine + tRNA(Ala) <=> AMP + Diphosphate + L-Alanyl-tRNA (R03038, EC 6.1.1.7). Catalysed by alanyl-tRNA synthetase: alaS (SAAV_1610).
L-Arginine => L-Arginyl-tRNA(Arg). ATP + L-Arginine + tRNA(Arg) <=> AMP + Diphosphate + L-Arginyl-tRNA(Arg) (R03646, EC 6.1.1.19). Catalysed by arginyl-tRNA synthetase: argS (SAAV_0571).
L-Asparagine => L-Asparaginyl-tRNA(Asn). ATP + L-Asparagine + tRNA(Asn) <=> AMP + Diphosphate + L-Asparaginyl-tRNA(Asn) (R03648, EC 6.1.1.22). Catalysed by asparaginyl-tRNA synthetase: asnC (SAAV_1441).
L-Asparaginyl-tRNA(Asn) => L-Aspartyl-tRNA(Asn). L-Asparaginyl-tRNA(Asn) + L-Glutamate + Orthophosphate + ADP <=> L-Aspartyl-tRNA(Asn) + L-Glutamine + ATP + H2O (R04212, EC 6.3.5.6). Catalysed by aspartyl-tRNA(Asn)/glutamyl-tRNA(Gln) amidotransferase subunit A: gatA (SAAV_1966); aspartyl-tRNA(Asn)/glutamyl-tRNA(Gln) amidotransferase subunit B: gatB (SAAV_1965); aspartyl-tRNA(Asn)/glutamyl-tRNA(Gln) amidotransferase subunit C: gatC (SAAV_1967).
L-Cysteine => L-Cysteinyl-tRNA(Cys). ATP + L-Cysteine + tRNA(Cys) <=> AMP + Diphosphate + L-Cysteinyl-tRNA(Cys) (R03650, EC 6.1.1.16). Catalysed by cysteinyl-tRNA synthetase: cysS (SAAV_0491).
L-Glutamate => L-Glutamyl-tRNA(Gln). ATP + L-Glutamate + tRNA(Gln) <=> AMP + Diphosphate + L-Glutamyl-tRNA(Gln) (R03651, EC 6.1.1.24). Catalysed by nondiscriminating glutamyl-tRNA synthetase: gltX (SAAV_0489).
Glutaminyl-tRNA => L-Glutamyl-tRNA(Gln). Glutaminyl-tRNA + L-Glutamate + Orthophosphate + ADP <=> L-Glutamyl-tRNA(Gln) + L-Glutamine + ATP + H2O (R03905, EC 6.3.5.7). Catalysed by aspartyl-tRNA(Asn)/glutamyl-tRNA(Gln) amidotransferase subunit A: gatA; aspartyl-tRNA(Asn)/glutamyl-tRNA(Gln) amidotransferase subunit B: gatB; aspartyl-tRNA(Asn)/glutamyl-tRNA(Gln) amidotransferase subunit C: gatC.
Glycine => Glycyl-tRNA(Gly). ATP + Glycine + tRNA(Gly) <=> AMP + Diphosphate + Glycyl-tRNA(Gly) (R03654, EC 6.1.1.14). Catalysed by glycyl-tRNA synthetase: glyS (SAAV_1557).
L-Histidine => L-Histidyl-tRNA(His). ATP + L-Histidine + tRNA(His) <=> AMP + Diphosphate + L-Histidyl-tRNA(His) (R03655, EC 6.1.1.21). Catalysed by histidyl-tRNA synthetase: hisS (SAAV_1624).
L-Isoleucine => L-Isoleucyl-tRNA(Ile). ATP + L-Isoleucine + tRNA(Ile) <=> AMP + Diphosphate + L-Isoleucyl-tRNA(Ile) (R03656, EC 6.1.1.5). Catalysed by isoleucyl-tRNA synthetase: ileS (SAAV_1165).
L-Leucine => L-Leucyl-tRNA. ATP + L-Leucine + tRNA(Leu) <=> AMP + Diphosphate + L-Leucyl-tRNA (R03657, EC 6.1.1.4). Catalysed by leucyl-tRNA synthetase: leuS (SAAV_1768).
L-Lysine => L-Lysyl-tRNA. ATP + L-Lysine + tRNA(Lys) <=> AMP + Diphosphate + L-Lysyl-tRNA (R03658, EC 6.1.1.6). Catalysed by lysyl-tRNA synthetase, class II: lysS (SAAV_0465).
L-Methionine => L-Methionyl-tRNA. ATP + L-Methionine + tRNA(Met) <=> AMP + Diphosphate + L-Methionyl-tRNA (R03659, EC 6.1.1.10). Catalysed by methionyl-tRNA synthetase: metS (SAAV_0437).
L-Methionyl-tRNA + 10-Formyltetrahydrofolate <=> Tetrahydrofolate + N-Formylmethionyl-tRNA (R03940, EC 2.1.2.9). Catalysed by methionyl-tRNA formyltransferase: fmt (SAAV_1188).
L-Phenylalanine => L-Phenylalanyl-tRNA(Phe). ATP + L-Phenylalanine + tRNA(Phe) <=> AMP + Diphosphate + L-Phenylalanyl-tRNA(Phe) (R03660, EC 6.1.1.20). Catalysed by phenylalanyl-tRNA synthetase alpha chain: pheS (SAAV_1105); phenylalanyl-tRNA synthetase beta chain: pheT (SAAV_1106).
L-Proline => L-Prolyl-tRNA(Pro). ATP + L-Proline + tRNA(Pro) <=> AMP + Diphosphate + L-Prolyl-tRNA(Pro) (R03661, EC 6.1.1.15). Catalysed by prolyl-tRNA synthetase: proS (SAAV_1238).
L-Serine => L-Seryl-tRNA(Ser). ATP + L-Serine + tRNA(Ser) <=> AMP + Diphosphate + L-Seryl-tRNA(Ser) (R03662, EC 6.1.1.11). Catalysed by seryl-tRNA synthetase: serS (SAAV_0010).
L-Threonine => L-Threonyl-tRNA(Thr). ATP + L-Threonine + tRNA(Thr) <=> AMP + Diphosphate + L-Threonyl-tRNA(Thr) (R03663, EC 6.1.1.3). Catalysed by threonyl-tRNA synthetase: thrS (SAAV_1672).
L-Tryptophan => L-Tryptophanyl-tRNA(Trp). ATP + L-Tryptophan + tRNA(Trp) <=> AMP + Diphosphate + L-Tryptophanyl-tRNA(Trp) (R03664, EC 6.1.1.2). Catalysed by tryptophanyl-tRNA synthetase: SAAV_0957.
L-Valine => L-Valyl-tRNA(Val). ATP + L-Valine + tRNA(Val) <=> AMP + Diphosphate + L-Valyl-tRNA(Val) (R03665, EC 6.1.1.9). Catalysed by valyl-tRNA synthetase: valS (SAAV_1649).
L-Aspartate => L-Aspartyl-tRNA(Asp). tRNA(Asp) + L-Aspartate + ATP <=> L-Aspartyl-tRNA(Asp) + Diphosphate + AMP (R05577, EC 6.1.1.12). Catalysed by aspartyl-tRNA synthetase: aspS (SAAV_1623).
L-Glutamate => L-Glutamyl-tRNA(Glu). tRNA(Glu) + L-Glutamate + ATP <=> L-Glutamyl-tRNA(Glu) + Diphosphate + AMP (R05578, EC 6.1.1.24). Catalysed by nondiscriminating glutamyl-tRNA synthetase: gltX.
L-Serine => L-Seryl-tRNA(Sec). ATP + L-Serine + tRNA(Sec) <=> AMP + Diphosphate + L-Seryl-tRNA(Sec) (R08218, EC 6.1.1.11). Catalysed by seryl-tRNA synthetase: serS.

[Other genes on the map]
SAAV_1892: tRNA-Asp [K14221]
SAAV_1885: tRNA Cys [K14222]
SAAV_1887: tRNA-His [K14226]
SAAV_1888: tRNA Trp [K14235]
SAAV_1889: tRNA-Tyr [K14236]
